Pyrimidine metabolism in Paenibacillus mucilaginosus K02
Subsystem of Path2Models BMID000000142452, a genome-scale metabolic model of Paenibacillus mucilaginosus K02. It holds 69 reactions and 52 genes.
The model assigns no subsystems; reactions are grouped by the KEGG pathway of their KEGG reaction, so a group may be only a fragment of its pathway. Arrows are two-way because the pipeline did not curate directions.

1. ATP:UMP phosphotransferase (MNXR56029_i), EC 2.7.4.14, 2.7.4.22, 2.7.4.25, 2.7.4.4
   UDP + ADP <=> ATP + UMP(2-)  (intracellular)
   Genes: B2K_26530 or B2K_15225

2. UMP:diphosphate phospho-alpha-D-ribosyltransferase (MNXR56037_i), EC 2.4.2.9
   uracil + 5-phosphoribosyl diphosphate <=> diphosphate(3-) + UMP(2-)  (intracellular)
   Genes: B2K_00195 or B2K_27935

3. Orotidine-5'-phosphate:diphosphate phospho-alpha-D-ribosyl-transferase (MNXR55810_i), EC 2.4.2.10
   orotate + 5-phosphoribosyl diphosphate <=> diphosphate(3-) + orotidine 5'-phosphate(3-)  (intracellular)
   Genes: B2K_27905

4. orotidine-5'-phosphate carboxy-lyase (UMP-forming) (MNXR3967_i), EC 4.1.1.23
   H(+) + orotidine 5'-phosphate(3-) <=> CO(2) + UMP(2-)  (intracellular)
   Genes: B2K_27910

5. ATP:uridine 5'-phosphotransferase (MNXR5306_i), EC 2.7.1.48
   H(+) + ADP + UMP(2-) <=> uridine + ATP  (intracellular)
   Genes: B2K_11190 or B2K_17205

6. UTP:uridine 5'-phosphotransferase (MNXR59210_i), EC 2.7.1.48
   2 H(+) + UDP + UMP(2-) <=> UTP (3-) + uridine  (intracellular)
   Genes: B2K_11190 or B2K_17205

7. GTP:uridine 5'-phosphotransferase (MNXR56043_i), EC 2.7.1.48
   H(+) + uridine + GTP <=> H(+) + GDP(2-) + UMP(2-)  (intracellular)
   Genes: B2K_11190 or B2K_17205

8. GTP:cytidine 5'-phosphotransferase (MNXR55181_i), EC 2.7.1.-, 2.7.1.48
   H(+) + cytidine + GTP <=> H(+) + GDP(2-) + CMP  (intracellular)
   Genes: B2K_11190 or B2K_17205

9. ITP:uridine 5'-phosphotransferase (MNXR56044_i), EC 2.7.1.48
   2 H(+) + UMP(2-) + IDP <=> uridine + ITP(3-)  (intracellular)
   Genes: B2K_11190 or B2K_17205

10. ITP:cytidine 5'-phosphotransferase (MNXR59209_i), EC 2.7.1.48
   2 H(+) + CMP + IDP <=> cytidine + ITP(3-)  (intracellular)
   Genes: B2K_11190 or B2K_17205

11. ATP:cytidine 5'-phosphotransferase (MNXR1376_i), EC 2.7.1.-, 2.7.1.48, 2.7.1.76
   H(+) + CMP + ADP <=> ATP + cytidine  (intracellular)
   Genes: B2K_11190 or B2K_17205

12. UTP:cytidine 5'-phosphotransferase (MNXR59163_i), EC 2.7.1.48
   2 H(+) + UDP + CMP <=> UTP (3-) + cytidine  (intracellular)
   Genes: B2K_11190 or B2K_17205

13. dATP:cytidine 5'-phosphotransferase (MNXR59265_i), EC 2.7.1.48
   H(+) + CMP + dADP <=> dATP + cytidine  (intracellular)
   Genes: B2K_11190 or B2K_17205

14. dGTP:cytidine 5'-phosphotransferase (MNXR59318_i), EC 2.7.1.48
   2 H(+) + CMP + dGDP <=> cytidine + dGTP(3-)  (intracellular)
   Genes: B2K_11190 or B2K_17205

15. dTTP:cytidine 5'-phosphotransferase (MNXR59319_i), EC 2.7.1.48
   2 H(+) + dTDP + CMP <=> cytidine + dTTP(3-)  (intracellular)
   Genes: B2K_11190 or B2K_17205

16. dCTP:cytidine 5'-phosphotransferase (MNXR59359_i), EC 2.7.1.48
   2 H(+) + CMP + dCDP <=> cytidine + dCTP(3-)  (intracellular)
   Genes: B2K_11190 or B2K_17205

17. dUTP:cytidine 5'-phosphotransferase (MNXR59360_i), EC 2.7.1.48
   2 H(+) + CMP + dUDP <=> cytidine + dUTP(3-)  (intracellular)
   Genes: B2K_11190 or B2K_17205

18. Cytidine-5'-monophosphate phosphohydrolase (MNXR3877_i), EC 3.1.3.1, 3.1.3.2, 3.1.3.5
   H2O + CMP <=> cytidine + phosphate  (intracellular)
   Genes: B2K_08170

19. Cytidine aminohydrolase (MNXR1374_i), EC 3.5.4.5
   H(+) + H2O + cytidine <=> NH4(+) + uridine  (intracellular)
   Genes: B2K_24350 or B2K_28320

20. UTP:ammonia ligase (ADP-forming) (MNXR1317_i), EC 6.3.4.2
   2 H(+) + CTP(3-) + ADP + phosphate <=> UTP (3-) + NH4(+) + ATP  (intracellular)
   Genes: B2K_36230

21. dCMP aminohydrolase (MNXR1461_i), EC 3.5.4.12, 3.5.4.14
   H(+) + H2O + dCMP(2-) <=> NH4(+) + dUMP  (intracellular)
   Genes: B2K_28595

22. dUTP nucleotidohydrolase (MNXR1816_i), EC 3.6.1.19, 3.6.1.23
   H2O + dUTP(3-) <=> H(+) + diphosphate(3-) + dUMP  (intracellular)
   Genes: B2K_26425 or B2K_30995

23. ATP:dUMP phosphotransferase (MNXR56041_i), EC 2.7.4.14, 2.7.4.22, 2.7.4.25, 2.7.4.4, 2.7.4.9, 2.7.4.-
   dUDP + ADP <=> dUMP + ATP  (intracellular)
   Genes: B2K_36140

24. ATP:deoxyuridine 5'-phosphotransferase (MNXR1812_i), EC 2.7.1.21, 2.7.1.76
   H(+) + dUMP + ADP <=> ATP + 2'-deoxyuridine  (intracellular)
   Genes: B2K_34965

25. Deoxycytidine aminohydrolase (MNXR1478_i), EC 3.5.4.14, 3.5.4.5
   H(+) + H2O + 2'-deoxycytidine <=> NH4(+) + 2'-deoxyuridine  (intracellular)
   Genes: B2K_24350 or B2K_28320

26. deoxyuridine:orthophosphate 2-deoxy-D-ribosyltransferase (MNXR1813_i), EC 2.4.2.1, 2.4.2.2, 2.4.2.23, 2.4.2.4
   2'-deoxyuridine + phosphate <=> uracil + 2-deoxy-alpha-D-ribose 1-phosphate(2-)  (intracellular)
   Genes: B2K_14975 or B2K_14980 or B2K_24335

27. 5,10-Methylenetetrahydrofolate:dUMP C-methyltransferase (MNXR5095_i), EC 2.1.1.45
   (6R)-5,10-methylenetetrahydrofolate + dUMP <=> dTMP + dihydrofolate(2-)  (intracellular)
   Genes: B2K_04315

28. ATP:dTMP phosphotransferase (MNXR55303_i), EC 2.7.4.12, 2.7.4.9
   dTDP + ADP <=> dTMP + ATP  (intracellular)
   Genes: B2K_36140

29. Thymidylate 5'-phosphohydrolase (MNXR3878_i), EC 3.1.3.35, 3.1.3.5
   H2O + dTMP <=> thymidine + phosphate  (intracellular)
   Genes: B2K_08170

30. ATP:thymidine 5'-phosphotransferase (MNXR5091_i), EC 2.7.1.21
   H(+) + dTMP + ADP <=> ATP + thymidine  (intracellular)
   Genes: B2K_34965

31. UTP:RNA uridylyltransferase (MNXR59158_i), EC 2.7.7.48, 2.7.7.52, 2.7.7.6
   diphosphate(3-) + A 3'-phosphopolynucleotide <=> UTP (3-) + A 3'-phosphopolynucleotide  (intracellular)
   Genes: B2K_27150 or B2K_35520 or B2K_35705 or B2K_36235

32. polyribonucleotide:phosphate uridylyltransferase (MNXR59153_i), EC 2.7.7.8
   UDP + A 3'-phosphopolynucleotide <=> A 3'-phosphopolynucleotide + phosphate  (intracellular)
   Genes: B2K_26440

33. CTP:RNA cytidylyltransferase (DNA-directed) (MNXR59157_i), EC 2.7.7.48, 2.7.7.6
   A 3'-phosphopolynucleotide + CTP(3-) <=> diphosphate(3-) + A 3'-phosphopolynucleotide  (intracellular)
   Genes: B2K_27150 or B2K_35520 or B2K_35705 or B2K_36235

34. polyribonucleotide:phosphate cytidylyltransferase (MNXR59155_i), EC 2.7.7.8
   CDP + A 3'-phosphopolynucleotide <=> A 3'-phosphopolynucleotide + phosphate  (intracellular)
   Genes: B2K_26440

35. Deoxycytidine triphosphate:DNA deoxynucleotidyltransferase (DNA-directed) (MNXR14584_i), EC 2.7.7.7
   diphosphate(3-) + DNA <=> dCTP(3-) + DNA  (intracellular)
   Genes: B2K_00010 or B2K_08095 or B2K_08240 or B2K_09785 or B2K_26495 or B2K_28550 or B2K_36125 or B2K_36180

36. dCTP:uridine 5'-phosphotransferase (MNXR59354_i), EC 2.7.1.48
   2 H(+) + dCDP + UMP(2-) <=> uridine + dCTP(3-)  (intracellular)
   Genes: B2K_11190 or B2K_17205

37. ATP:dCDP phosphotransferase (MNXR55764_i), EC 2.7.4.6
   H(+) + ATP + dCDP <=> dCTP(3-) + ADP  (intracellular)
   Genes: B2K_14310 or B2K_15350

38. dATP:uridine 5'-phosphotransferase (MNXR59266_i), EC 2.7.1.48
   H(+) + dADP + UMP(2-) <=> dATP + uridine  (intracellular)
   Genes: B2K_11190 or B2K_17205

39. dGTP:uridine 5'-phosphotransferase (MNXR59295_i), EC 2.7.1.48
   2 H(+) + dGDP + UMP(2-) <=> uridine + dGTP(3-)  (intracellular)
   Genes: B2K_11190 or B2K_17205

40. dTTP:uridine 5'-phosphotransferase (MNXR59320_i), EC 2.7.1.48
   2 H(+) + dTDP + UMP(2-) <=> uridine + dTTP(3-)  (intracellular)
   Genes: B2K_11190 or B2K_17205

41. deoxythymidine triphosphate:DNA deoxynucleotidyltransferase (DNA-directed) (MNXR14585_i), EC 2.7.7.7
   diphosphate(3-) + DNA <=> dTTP(3-) + DNA  (intracellular)
   Genes: B2K_00010 or B2K_08095 or B2K_08240 or B2K_09785 or B2K_26495 or B2K_28550 or B2K_36125 or B2K_36180

42. ATP:dTDP phosphotransferase (MNXR55761_i), EC 2.7.4.6
   H(+) + dTDP + ATP <=> dTTP(3-) + ADP  (intracellular)
   Genes: B2K_14310 or B2K_15350

43. dUTP:uridine 5'-phosphotransferase (MNXR59355_i), EC 2.7.1.48
   2 H(+) + dUDP + UMP(2-) <=> uridine + dUTP(3-)  (intracellular)
   Genes: B2K_11190 or B2K_17205

44. ATP:dUDP phosphotransferase (MNXR55763_i), EC 2.7.4.6
   H(+) + ATP + dUDP <=> dUTP(3-) + ADP  (intracellular)
   Genes: B2K_14310 or B2K_15350

45. Uridine 5'-monophosphate phosphohydrolase (MNXR3875_i), EC 3.1.3.1, 3.1.3.2, 3.1.3.25, 3.1.3.31, 3.1.3.5, 3.1.4.16
   H2O + UMP(2-) <=> uridine + phosphate  (intracellular)
   Genes: B2K_08170

46. Uridine triphosphate pyrophosphohydrolase (MNXR3903_i), EC 3.1.3.31, 3.1.4.1, 3.6.1.19, 3.6.1.23, 3.6.1.8, 3.6.1.9
   H(+) + diphosphate(3-) + UMP(2-) <=> UTP (3-) + H2O  (intracellular)
   Genes: B2K_30995

47. ATP:UDP phosphotransferase (MNXR55759_i), EC 2.7.4.6
   H(+) + UDP + ATP <=> UTP (3-) + ADP  (intracellular)
   Genes: B2K_14310 or B2K_15350

48. UTP:L-glutamine amido-ligase (ADP-forming) (MNXR32700_i), EC 6.3.4.2
   2 H(+) + CTP(3-) + ADP + L-glutamate + phosphate <=> UTP (3-) + H2O + ATP + L-glutamine zwitterion  (intracellular)
   Genes: B2K_36230

49. hydrogen-carbonate:L-glutamine amido-ligase (ADP-forming, carbamate-phosphorylating) (MNXR33037_i), EC 6.3.5.5
   H2O + 2 ATP + L-glutamine zwitterion + bicarbonate <=> 2 H(+) + carbamoyl phosphate(2-) + 2 ADP + L-glutamate + phosphate  (intracellular)
   Genes: B2K_27915 or B2K_27920

50. carbamoyl-phosphate:L-aspartate carbamoyltransferase (MNXR856_i), EC 2.1.3.2
   H(+) + N-carbamoyl-L-aspartate(2-) + phosphate <=> carbamoyl phosphate(2-) + L-aspartate(1-)  (intracellular)
   Genes: B2K_27930

51. Cytidine:orthophosphate alpha-D-ribosyltransferase (MNXR4547_i), EC 2.4.2.2
   cytidine + phosphate <=> alpha-D-ribose 1-phosphate(2-) + cytosine  (intracellular)
   Genes: B2K_24330

52. Cytidine ribohydrolase (MNXR57736_i), EC 3.2.2.1, 3.2.2.3, 3.2.2.8
   H2O + cytidine <=> beta-D-ribose + cytosine  (intracellular)
   Genes: B2K_24330

53. (S)-dihydroorotate:fumarate oxidoreductase (MNXR9364_i), EC 1.3.98.1
   orotate + succinate(2-) <=> (S)-dihydroorotate + fumarate(2-)  (intracellular)
   Genes: B2K_09845

54. (S)-dihydroorotate amidohydrolase (MNXR1576_i), EC 3.5.2.3
   H2O + (S)-dihydroorotate <=> H(+) + N-carbamoyl-L-aspartate(2-)  (intracellular)
   Genes: B2K_27925

55. (S)-dihydroorotate:quinone oxidoreductase (MNXR59294_i), EC 1.3.5.2
   orotate + a quinol <=> a quinone + (S)-dihydroorotate  (intracellular)
   Genes: B2K_09845

56. (S)-dihydroorotate:NAD+ oxidoreductase (MNXR5700_i), EC 1.3.1.14, 1.3.3.2, 1.3.99.11
   H(+) + NADH(2-) + orotate <=> (S)-dihydroorotate + NAD(+)  (intracellular)
   Genes: B2K_09845

57. 5,6-Dihydrouracil amidohydrolase (MNXR1580_i), EC 3.5.2.2
   H2O + 5,6-dihydrouracil <=> H(+) + N-carbamoyl-beta-alaninate  (intracellular)
   Genes: B2K_13840

58. ATP:CDP phosphotransferase (MNXR55760_i), EC 2.7.4.3, 2.7.4.6
   H(+) + CDP + ATP <=> CTP(3-) + ADP  (intracellular)
   Genes: B2K_14310 or B2K_15350

59. ATP:CMP phosphotransferase (MNXR55182_i), EC 2.7.4.14, 2.7.4.25, 2.7.4.3
   CDP + ADP <=> ATP + CMP  (intracellular)
   Genes: B2K_15225

60. 5,6-Dihydrothymine amidohydrolase (MNXR55230_i), EC 3.5.2.2
   H2O + 5,6-dihydrothymine <=> H(+) + 3-ureido-isobutyrate  (intracellular)
   Genes: B2K_13840

61. ATP:pseudouridine 5'-phosphotransferase (MNXR8046_i), EC 2.7.1.83
   H(+) + pseudouridine 5'-phosphate(2-) + ADP <=> ATP + pseudouridine  (intracellular)
   Genes: B2K_18775

62. 2',3'-Cyclic UMP 3'-nucleotidohydrolase (MNXR34_i), EC 3.1.4.16
   H2O + 2',3'-cyclic UMP <=> H(+) + 3'-UMP  (intracellular)
   Genes: B2K_32740

63. 2',3'-Cyclic CMP 3'-nucleotidohydrolase (MNXR35_i), EC 3.1.4.16
   H2O + 2',3'-cyclic CMP <=> H(+) + 3'-CMP  (intracellular)
   Genes: B2K_32740

64. 2'-Deoxyuridine 5'-diphosphate:oxidized-thioredoxin 2'-oxidoreductase (MNXR55892_i), EC 1.17.4.1
   thioredoxin + UDP <=> thioredoxin disulfide + H2O + dUDP  (intracellular)
   Genes: B2K_10095 or B2K_32670 or B2K_32675

65. NADPH:oxidized-thioredoxin oxidoreductase (MNXR5117_i), EC 1.6.4.5, 1.8.1.9
   H(+) + thioredoxin disulfide + NADPH <=> thioredoxin + NADP(+)  (intracellular)
   Genes: B2K_00945 or B2K_05775 or B2K_17170 or B2K_33465

66. 2'-Deoxycytidine diphosphate:oxidized-thioredoxin 2'-oxidoreductase (MNXR55890_i), EC 1.17.4.1
   thioredoxin + CDP <=> thioredoxin disulfide + H2O + dCDP  (intracellular)
   Genes: B2K_10095 or B2K_32670 or B2K_32675

67. ATP:dCMP phosphotransferase (MNXR55188_i), EC 2.7.4.14, 2.7.4.25, 2.7.4.-
   dCDP + ADP <=> dCMP(2-) + ATP  (intracellular)
   Genes: B2K_15225

68. 2'-Deoxycytidine 5'-monophosphate phosphohydrolase (MNXR3876_i), EC 3.1.3.-, 3.1.3.5
   H2O + dCMP(2-) <=> 2'-deoxycytidine + phosphate  (intracellular)
   Genes: B2K_08170

69. dCDP nucleotidohydrolase (MNXR55753_i), EC 3.6.1.12, 3.6.1.15, 3.6.1.19, 3.6.1.6, 3.6.1.9
   H2O + dCDP <=> H(+) + dCMP(2-) + phosphate  (intracellular)
   Genes: B2K_15225

Genes: B2K_10095, B2K_32670, B2K_32675, B2K_26530, B2K_15225, B2K_27915, B2K_27920, B2K_27930, B2K_27925, B2K_09845, B2K_27905, B2K_26440, B2K_27150, B2K_35520, B2K_35705, B2K_36235, B2K_14310, B2K_15350, B2K_36230, B2K_00195, B2K_27935, B2K_11190, B2K_17205, B2K_08170, B2K_13840, B2K_24350, B2K_28320, B2K_24330, B2K_00945, B2K_05775, B2K_17170, B2K_33465, B2K_00010, B2K_08095, B2K_08240, B2K_09785, B2K_26495, B2K_28550, B2K_36125, B2K_36180, B2K_28595, B2K_26425, B2K_30995, B2K_36140, B2K_34965, B2K_14975, B2K_14980, B2K_24335, B2K_04315, B2K_18775, B2K_27910, B2K_32740